Purine catabolism in Escherichia coli DEC13D
Subsystem of AGORA2 Escherichia coli DEC13D, a genome-scale metabolic model of Escherichia coli DEC13D, version 2.01. It holds 17 reactions and 23 genes.

1. 5aizc decarboxylase, EC 4.1.1.21
   5-amino-1-(5-phospho-D-ribosyl)imidazole-4-carboxylate + H+ → 5-amino-1-(5-phospho-D-ribosyl)imidazole + CO2  (cytosol)
   Genes: (BE23_RS20440 and BE23_RS20445) or BE23_RS20445 or BE23_RS20440

2. 5-Hydroxyisourate amidohydrolase
   5-Hydroxyisourate + H2O ⇌ 5-Hydroxy-2-oxo-4-ureido-2,5-dihydro-1H-imidazole-5-carboxylate + H+  (cytosol)
   Genes: BE23_RS17400 or WP_000126560.1

3. Adenosine Deaminase, EC 3.5.4.4
   Adenosine + H2O + H+ → Inosine + Ammonium  (cytosol)
   Genes: WP_000567490.1 or BE23_RS14880

4. Purine-Nucleoside Phosphorylase (Inosine), EC 2.4.2.1, 2.4.2.15
   Inosine + phosphate ⇌ Hypoxanthine + alpha-D-Ribose 1-phosphate  (cytosol)
   Genes: BE23_RS23005 or WP_000224877.1

5. Purine-Nucleoside Phosphorylase (Deoxyinosine), EC 2.4.2.1, 2.4.2.4
   Deoxyinosine + phosphate ⇌ 2-Deoxy-D-ribose 1-phosphate + Hypoxanthine  (cytosol)
   Genes: BE23_RS23005 or WP_000224877.1

6. Purine-Nucleoside Phosphorylase (Deoxyadenosine), EC 2.4.2.1
   2-deoxyadenosine + phosphate ⇌ 2-Deoxy-D-ribose 1-phosphate + Adenine  (cytosol)
   Genes: BE23_RS23005 or WP_000224877.1

7. Purine-Nucleoside Phosphorylase (Deoxyguanosine), EC 2.4.2.1, 2.4.2.4
   Deoxyguanosine + phosphate ⇌ 2-Deoxy-D-ribose 1-phosphate + Guanine  (cytosol)
   Genes: BE23_RS23005 or WP_000224877.1

8. Guanine Deaminase, EC 3.5.4.3
   Guanine + H2O + H+ → Ammonium + Xanthine  (cytosol)
   Genes: (BE23_RS08240 or WP_001295158.1) or (WP_000567490.1 or BE23_RS14880)

9. Xanthine phosphoribosyltransferase, reversible, EC 2.4.2.22, 2.4.2.8
   Diphosphate + Xanthosine 5-phosphate ⇌ 5-Phospho-alpha-D-ribose 1-diphosphate + Xanthine  (cytosol)
   Genes: BE23_RS22325 or BE23_RS21625 or WP_001291990.1

10. Xanthine:NAD+ Oxidoreductase, EC 1.17.1.4
   H2O + NAD+ + Xanthine → H+ + NADH + Urate  (cytosol)
   Genes: BE23_RS21575 or (BE23_RS08315 and BE23_RS08310 and BE23_RS08320)

11. Purine-Nucleoside Phosphorylase (Guanosine), EC 2.4.2.1, 2.4.2.15
   Guanosine + phosphate ⇌ Guanine + alpha-D-Ribose 1-phosphate  (cytosol)
   Genes: BE23_RS23005 or WP_000224877.1

12. Purine nucleoside:orthophosphate ribosyltransferase
   Nebularine + phosphate ⇌ Purine + alpha-D-Ribose 1-phosphate  (cytosol)
   Genes: WP_000224877.1

13. adenosine hydrolase, EC 3.2.2.8
   Adenosine + H2O → Adenine + D-ribose  (cytosol)
   Genes: BE23_RS22790 or BE23_RS11810

14. allantoinase, EC 3.5.2.5
   Allantoin + H2O → allantoate + H+  (cytosol)
   Genes: BE23_RS20495

15. 5-Nucleotidase (IMP), EC 3.1.3.5, 3.1.3.99
   H2O + IMP → Inosine + phosphate  (cytosol)
   Genes: BE23_RS20630

16. ureidoglycolate dehydrogenase, EC 1.1.1.154
   NAD+ + (-)-Ureidoglycolate → H+ + NADH + Oxalureate  (cytosol)
   Genes: (WP_000703896.1 or BE23_RS20470) or (WP_000703896.1 or BE23_RS20470)

17. (S)-urdglyc[c]:nad[c]P+ oxidoreductase, EC 1.1.1.154
   NADP+ + (-)-Ureidoglycolate ⇌ H+ + NADPH + Oxalureate  (cytosol)
   Genes: (WP_000703896.1 or BE23_RS20470) or (WP_000703896.1 or BE23_RS20470)